Cardiolipin Biosynthesis CL(i-13:0/a-17:0/i-21:0/i-21:0) (SMP0056195, PW057113)

Organism: Homo sapiens
Category: Disease

Reactions:
1. NADH + Dihydroxyacetone phosphate + Hydrogen Ion => NAD + Glycerol 3-phosphate; enzyme: Glycerol-3-phosphate dehydrogenase [NAD(+)], cytoplasmic (GPD1)
2. Isotridecanoyl-CoA + Glycerol 3-phosphate => Coenzyme A + LPA(i-13:0/0:0); enzyme: Glycerol-3-phosphate acyltransferase 1, mitochondrial (GPAM)
3. Anteisoheptadecanoyl-CoA + LPA(i-13:0/0:0) => Coenzyme A + PA(i-13:0/a-17:0); enzyme: 1-acyl-sn-glycerol-3-phosphate acyltransferase epsilon (AGPAT5)
4. Cytidine triphosphate + PA(i-13:0/a-17:0) => CDP-DG(i-13:0/a-17:0) + Pyrophosphate; enzyme: Phosphatidate cytidylyltransferase 2 (CDS2); EC 2.7.7.41
5. CDP-DG(i-13:0/a-17:0) + Glycerol 3-phosphate => Cytidine monophosphate + PGP(i-13:0/a-17:0); enzyme: CDP-diacylglycerol--glycerol-3-phosphate 3-phosphatidyltransferase, mitochondrial (PGS1); EC 2.7.8.5
6. Water + PGP(i-13:0/a-17:0) => PG(i-13:0/a-17:0) + Phosphate; enzyme: Phosphatidylglycerophosphatase and protein-tyrosine phosphatase 1 (PTPMT1)
7. CDP-DG(i-21:0/i-21:0) + PG(i-13:0/a-17:0) => Cytidine monophosphate + CL(i-13:0/a-17:0/i-21:0/i-21:0); enzyme: Cardiolipin synthase (CRLS1)

Linked pathways:
Glycolysis via Dihydroxyacetone phosphate

Proteins:
Phosphatidate cytidylyltransferase 2 (CDS2, O95674); Cardiolipin synthase (CRLS1, Q9UJA2); CDP-diacylglycerol--glycerol-3-phosphate 3-phosphatidyltransferase, mitochondrial (PGS1, Q32NB8); Glycerol-3-phosphate acyltransferase 1, mitochondrial (GPAM, Q9HCL2); Glycerol-3-phosphate dehydrogenase [NAD(+)], cytoplasmic (GPD1, P21695); Phosphatidylglycerophosphatase and protein-tyrosine phosphatase 1 (PTPMT1, Q8WUK0); 1-acyl-sn-glycerol-3-phosphate acyltransferase epsilon (AGPAT5, Q9NUQ2)

Metabolites:
Anteisoheptadecanoyl-CoA; CDP-DG(i-13:0/a-17:0); CDP-DG(i-21:0/i-21:0); CL(i-13:0/a-17:0/i-21:0/i-21:0); Coenzyme A; Cytidine monophosphate; Cytidine triphosphate; Dihydroxyacetone phosphate; Glycerol 3-phosphate; Hydrogen Ion; Isotridecanoyl-CoA; LPA(i-13:0/0:0); NAD; NADH; PA(i-13:0/a-17:0); PG(i-13:0/a-17:0); PGP(i-13:0/a-17:0); Phosphate; Pyrophosphate; Water

Summary:
Cardiolipin (CL) is an important component of the inner mitochondrial membrane where it constitutes about 20% of the total lipid composition. It is essential for the optimal function of numerous enzymes that are involved in mitochondrial energy metabolism. (Wikipedia) Cardiolipin biosynthesis occurs mainly in the mitochondria, but there also exists an alternative synthesis route for CDP-diacylglycerol that takes place in the endoplasmic reticulum. This second route may supplement this pathway. All membrane-localized enzymes are coloured dark green in the image. First, dihydroxyacetone phosphate (or glycerone phosphate) from glycolysis is used by the cytosolic enzyme glycerol-3-phosphate dehydrogenase [NAD(+)] to synthesize sn-glycerol 3-phosphate. Second, the mitochondrial outer membrane enzyme glycerol-3-phosphate acyltransferase esterifies an acyl-group to the sn-1 position of sn-glycerol 3-phosphate to form 1-acyl-sn-glycerol 3-phosphate (lysophosphatidic acid or LPA). Third, the enzyme 1-acyl-sn-glycerol-3-phosphate acyltransferase converts LPA into phosphatidic acid (PA or 1,2-diacyl-sn-glycerol 3-phosphate) by esterifying an acyl-group to the sn-2 position of the glycerol backbone. PA is then transferred to the inner mitochondrial membrane to continue cardiolipin synthesis. Fourth, magnesium-dependent phosphatidate cytidylyltransferase catalyzes the conversion of PA into CDP-diacylglycerol. Fifth, CDP-diacylglycerol--glycerol-3-phosphate 3-phosphatidyltransferase synthesizes phosphatidylglycerophosphate (PGP). Sixth, phosphatidylglycerophosphatase and protein-tyrosine phosphatase dephosphorylates PGP to form phosphatidylglycerol (PG). Last, cardiolipin synthase catalyzes the synthesis of cardiolipin by transferring a phosphatidyl group from a second CDP-diacylglycerol to PG. It requires a divalent metal cation cofactor. Newly synthesized cardiolipins undergo remodeling, a process carried out by the enzyme tafazzin. A mutated tafazzin gene disrupts this post-synthetic remodeling and causes Barth syndrome (BTHS), an X-linked human disease (PMID: 16973164). BTHS patients seem to lack acyl specificity and consequently, many potential cardiolipin species can exist (PMID: 16226238).

References:
PMID 16678169, PMID 21173190, PMID 22409430, PMID 18238778, PMID 16460752, PMID 24549054, PMID 7772607, PMID 14702039, PMID 17974005